Cardiolipin Biosynthesis CL(14:0/16:1(9Z)/22:5(7Z,10Z,13Z,16Z,19Z)/14:0) (SMP0274673)

Organism: Mus musculus
Category: Metabolite Pathway / Metabolic

Description
Cardiolipin (CL) is an important component of the inner mitochondrial membrane where it constitutes about 20% of the total lipid composition. It is essential for the optimal function of numerous enzymes that are involved in mitochondrial energy metabolism (Wikipedia). Cardiolipin biosynthesis occurs mainly in the mitochondria, but there also exists an alternative synthesis route for CDP-diacylglycerol that takes place in the endoplasmic reticulum. This second route may supplement this pathway. All membrane-localized enzymes are coloured dark green in the image. First, dihydroxyacetone phosphate (or glycerone phosphate) from glycolysis is used by the cytosolic enzyme glycerol-3-phosphate dehydrogenase [NAD(+)] to synthesize sn-glycerol 3-phosphate. Second, the mitochondrial outer membrane enzyme glycerol-3-phosphate acyltransferase esterifies an acyl-group to the sn-1 position of sn-glycerol 3-phosphate to form 1-acyl-sn-glycerol 3-phosphate (lysophosphatidic acid or LPA). Third, the enzyme 1-acyl-sn-glycerol-3-phosphate acyltransferase converts LPA into phosphatidic acid (PA or 1,2-diacyl-sn-glycerol 3-phosphate) by esterifying an acyl-group to the sn-2 position of the glycerol backbone. PA is then transferred to the inner mitochondrial membrane to continue cardiolipin synthesis. Fourth, magnesium-dependent phosphatidate cytidylyltransferase catalyzes the conversion of PA into CDP-diacylglycerol. Fifth, CDP-diacylglycerol--glycerol-3-phosphate 3-phosphatidyltransferase synthesizes phosphatidylglycerophosphate (PGP). Sixth, phosphatidylglycerophosphatase and protein-tyrosine phosphatase dephosphorylates PGP to form phosphatidylglycerol (PG). Last, cardiolipin synthase catalyzes the synthesis of cardiolipin by transferring a phosphatidyl group from a second CDP-diacylglycerol to PG. It requires a divalent metal cation cofactor.

References
PMID 3027100, PMID 3755721, PMID 3015943, PMID 1721057, PMID 16682971, PMID 16141072